Cardiolipin Biosynthesis CL(22:5(7Z,10Z,13Z,16Z,19Z)/22:6(4Z,7Z,10Z,13Z,16Z,19Z)/18:4(6Z,9Z,12Z,15Z)/20:5(5Z,8Z,11Z,14Z,17Z)) (SMP0287793)

Organism: Homo sapiens
Category: Metabolite Pathway / Metabolic

Summary:
Cardiolipin (CL) is an important component of the inner mitochondrial membrane where it constitutes about 20% of the total lipid composition. It is essential for the optimal function of numerous enzymes that are involved in mitochondrial energy metabolism (Wikipedia). Cardiolipin biosynthesis occurs mainly in the mitochondria, but there also exists an alternative synthesis route for CDP-diacylglycerol that takes place in the endoplasmic reticulum. This second route may supplement this pathway. All membrane-localized enzymes are coloured dark green in the image. First, dihydroxyacetone phosphate (or glycerone phosphate) from glycolysis is used by the cytosolic enzyme glycerol-3-phosphate dehydrogenase [NAD(+)] to synthesize sn-glycerol 3-phosphate. Second, the mitochondrial outer membrane enzyme glycerol-3-phosphate acyltransferase esterifies an acyl-group to the sn-1 position of sn-glycerol 3-phosphate to form 1-acyl-sn-glycerol 3-phosphate (lysophosphatidic acid or LPA). Third, the enzyme 1-acyl-sn-glycerol-3-phosphate acyltransferase converts LPA into phosphatidic acid (PA or 1,2-diacyl-sn-glycerol 3-phosphate) by esterifying an acyl-group to the sn-2 position of the glycerol backbone. PA is then transferred to the inner mitochondrial membrane to continue cardiolipin synthesis. Fourth, magnesium-dependent phosphatidate cytidylyltransferase catalyzes the conversion of PA into CDP-diacylglycerol. Fifth, CDP-diacylglycerol--glycerol-3-phosphate 3-phosphatidyltransferase synthesizes phosphatidylglycerophosphate (PGP). Sixth, phosphatidylglycerophosphatase and protein-tyrosine phosphatase dephosphorylates PGP to form phosphatidylglycerol (PG). Last, cardiolipin synthase catalyzes the synthesis of cardiolipin by transferring a phosphatidyl group from a second CDP-diacylglycerol to PG. It requires a divalent metal cation cofactor.

Proteins:
Glycerol-3-phosphate dehydrogenase [NAD(+)], cytoplasmic (GPD1, P21695); 1-Acyl-sn-glycerol-3-phosphate acyltransferase epsilon (AGPAT5, Q9NUQ2); Phosphatidate cytidylyltransferase 2 (CDS2, O95674); CDP-diacylglycerol--glycerol-3-phosphate 3-phosphatidyltransferase, mitochondrial (PGS1, Q32NB8); Phosphatidylglycerophosphatase and protein-tyrosine phosphatase 1 (PTPMT1, Q8WUK0); Cardiolipin synthase (CRLS1, Q9UJA2); Glycerol-3-phosphate acyltransferase

Genes in the diagram:
GPAM

Metabolites:
CDP-DG(22:5(7Z,10Z,13Z,16Z,19Z)/22:6(4Z,7Z,10Z,13Z,16Z,19Z)); Clupanodonoyl-CoA; Coenzyme A; Cytidine monophosphate; Cytidine triphosphate; Dihydroxyacetone phosphate; Docosahexaenoyl-CoA; Glycerol 3-phosphate; Hydrogen Ion; LysoPA(22:5(7Z,10Z,13Z,16Z,19Z)/0:0); NAD; NADH; PA(22:5(7Z,10Z,13Z,16Z,19Z)/22:6(4Z,7Z,10Z,13Z,16Z,19Z)); PG(16:0/16:0); PGP(22:5(7Z,10Z,13Z,16Z,19Z)/22:6(4Z,7Z,10Z,13Z,16Z,19Z)); Phosphate; Pyrophosphate; Water

Reactions among these elements:
1. Dihydroxyacetone phosphate + NADH => Glycerol 3-phosphate + NAD; catalysed by Glycerol-3-phosphate dehydrogenase [NAD(+)], cytoplasmic (GPD1)
2. Clupanodonoyl-CoA + Glycerol 3-phosphate => Coenzyme A + LysoPA(22:5(7Z,10Z,13Z,16Z,19Z)/0:0); catalysed by Glycerol-3-phosphate acyltransferase (GPAM)
3. LysoPA(22:5(7Z,10Z,13Z,16Z,19Z)/0:0) + Docosahexaenoyl-CoA => PA(22:5(7Z,10Z,13Z,16Z,19Z)/22:6(4Z,7Z,10Z,13Z,16Z,19Z)) + Coenzyme A; catalysed by 1-Acyl-sn-glycerol-3-phosphate acyltransferase epsilon (AGPAT5)
4. Cytidine triphosphate + PA(22:5(7Z,10Z,13Z,16Z,19Z)/22:6(4Z,7Z,10Z,13Z,16Z,19Z)) => Pyrophosphate + CDP-DG(22:5(7Z,10Z,13Z,16Z,19Z)/22:6(4Z,7Z,10Z,13Z,16Z,19Z)); catalysed by Phosphatidate cytidylyltransferase 2 (CDS2)
5. CDP-DG(22:5(7Z,10Z,13Z,16Z,19Z)/22:6(4Z,7Z,10Z,13Z,16Z,19Z)) + Glycerol 3-phosphate => PGP(22:5(7Z,10Z,13Z,16Z,19Z)/22:6(4Z,7Z,10Z,13Z,16Z,19Z)) + Cytidine monophosphate; catalysed by CDP-diacylglycerol--glycerol-3-phosphate 3-phosphatidyltransferase, mitochondrial (PGS1)

References:
PMID 16678169, PMID 21173190, PMID 22409430, PMID 16460752, PMID 24549054, PMID 7772607, PMID 14702039, PMID 17974005